AGORA2 Escherichia coli 178900: Nucleotide sugar metabolism
Organism: Escherichia coli 178900
6 reactions and 15 genes.

1. GTP:alpha-D-glucose-1-phosphate guanylyltransferase
   D-Glucose 1-phosphate + GTP + H+ => GDP-glucose + Diphosphate  (cytosol)
   Genes: WP_000011616.1 or EC178900_RS07015

2. CDP-3,6-dideoxy-D-glucose 2-epimerase
   CDP-3,6-dideoxy-D-glucose <=> CDP-3,6-dideoxy-D-mannose  (cytosol)
   Genes: WP_024167586.1 or EC178900_RS22580

3. ADP:glucose-1-phosphate adenylyltransferase
   ADP + D-Glucose 1-phosphate + H+ <=> ADP alpha-D-glucoside(2-) + phosphate  (cytosol)
   Genes: WP_001383780.1

4. Glucose-1-Phosphate Thymidylyltransferase, EC 2.7.7.24
   dTTP + D-Glucose 1-phosphate + H+ => dTDP-glucose(2-) + Diphosphate  (cytosol)
   Genes: EC178900_RS13065 or EC178900_RS04130 or EC178900_RS22595 or WP_001383307.1

5. DTDPglucose 4, 6-Dehydratase, EC 4.2.1.46
   dTDP-glucose(2-) => dTDP-4-dehydro-6-deoxy-alpha-D-glucose(2-) + H2O  (cytosol)
   Genes: WP_001383310.1 or EC178900_RS22590 or WP_001226588.1 or EC178900_RS13075

6. ATP:D-ribose-5-phosphate 1-phosphotransferase
   ATP + alpha-D-Ribose 5-phosphate <=> ADP + H+ + D-Ribose 1,5-bisphosphate  (cytosol)
   Genes: WP_000068078.1 or EC178900_RS08750